Lachnobacterium_bovis_NK4B19_[LacbovNK4B19_FD]-draft (thh32/MiMiC2): glycogen biosynthesis III (from alpha-maltose 1-phosphate)
Organism: Lachnobacterium bovis NK4B19
5 reactions and 2 genes.

1. Maltose alpha-D-glucosylmutase, EC 5.4.99.16
   Maltose <-> TRHL  (cytosol)
   Genes: scaffold00015_34583_36181

2. Maltose alpha-D-glucosylmutase, EC 5.4.99.16
   alpha-Maltose <-> TRHL  (cytosol)
   Genes: scaffold00015_34583_36181

3. Maltose alpha-D-glucosylmutase, EC 5.4.99.16
   beta-Maltose <-> TRHL  (cytosol)
   Genes: scaffold00015_34583_36181

4. 1,4-alpha-glucan branching enzyme (glycogen -> bglycogen), EC 2.4.1.18
   branching glycogen -> Glycogen  (cytosol)
   Genes: scaffold00004_16206_18095

5. 1,4-alpha-glucan branching enzyme, EC 2.4.1.18
   Amylose <-> Glycogen  (cytosol)
   Genes: scaffold00004_16206_18095